Ethylbenzene degradation in Azospirillum lipoferum (strain 4B)
Subsystem of Path2Models BMID000000140356, a genome-scale metabolic model of Azospirillum lipoferum (strain 4B). It holds 2 reactions and 3 genes.
The model assigns no subsystems; reactions are grouped by the KEGG pathway of their KEGG reaction, so a group may be only a fragment of its pathway. Arrows are two-way because the pipeline did not curate directions.

1. R05440, EC 1.14.12.-
   H(+) + NADH(2-) + ethylbenzene + dioxygen ⇌ cis-1,2-dihydro-3-ethylcatechol + NAD(+)  (intracellular)
   Genes: AZOLI_p11026 or AZOLI_p11027 or AZOLI_p20647

2. R05506, EC 2.3.1.-, 2.3.1.16
   CoA + 3-oxo-3-phenylpropionyl-CoA ⇌ acetyl-CoA(4-) + benzoyl-CoA  (intracellular)